Cardiolipin Biosynthesis CL(i-12:0/a-21:0/i-24:0/i-12:0) (SMP0050725, PW051633)

Organism: Homo sapiens
Category: Disease

Reactions:
1. NADH + Dihydroxyacetone phosphate + Hydrogen Ion => NAD + Glycerol 3-phosphate; enzyme: Glycerol-3-phosphate dehydrogenase [NAD(+)], cytoplasmic (GPD1)
2. Isododecanoyl-CoA + Glycerol 3-phosphate => Coenzyme A + LPA(i-12:0/0:0); enzyme: Glycerol-3-phosphate acyltransferase 1, mitochondrial (GPAM)
3. LPA(i-12:0/0:0) + Anteisoheneicosanoyl-CoA => Coenzyme A + PA(i-12:0/a-21:0); enzyme: 1-acyl-sn-glycerol-3-phosphate acyltransferase epsilon (AGPAT5)
4. Cytidine triphosphate + PA(i-12:0/a-21:0) => CDP-DG(i-12:0/a-21:0) + Pyrophosphate; enzyme: Phosphatidate cytidylyltransferase 2 (CDS2); EC 2.7.7.41
5. CDP-DG(i-12:0/a-21:0) + Glycerol 3-phosphate => Cytidine monophosphate + PGP(i-12:0/a-21:0); enzyme: CDP-diacylglycerol--glycerol-3-phosphate 3-phosphatidyltransferase, mitochondrial (PGS1); EC 2.7.8.5
6. Water + PGP(i-12:0/a-21:0) => Phosphate + PG(i-12:0/a-21:0); enzyme: Phosphatidylglycerophosphatase and protein-tyrosine phosphatase 1 (PTPMT1)
7. CDP-DG(i-24:0/i-12:0) + PG(i-12:0/a-21:0) => Cytidine monophosphate + CL(i-12:0/a-21:0/i-24:0/i-12:0); enzyme: Cardiolipin synthase (CRLS1)

Linked pathways:
Glycolysis via Dihydroxyacetone phosphate

Proteins:
Phosphatidate cytidylyltransferase 2 (CDS2, O95674); Cardiolipin synthase (CRLS1, Q9UJA2); CDP-diacylglycerol--glycerol-3-phosphate 3-phosphatidyltransferase, mitochondrial (PGS1, Q32NB8); Glycerol-3-phosphate acyltransferase 1, mitochondrial (GPAM, Q9HCL2); Glycerol-3-phosphate dehydrogenase [NAD(+)], cytoplasmic (GPD1, P21695); Phosphatidylglycerophosphatase and protein-tyrosine phosphatase 1 (PTPMT1, Q8WUK0); 1-acyl-sn-glycerol-3-phosphate acyltransferase epsilon (AGPAT5, Q9NUQ2)

Metabolites:
Anteisoheneicosanoyl-CoA; CDP-DG(i-12:0/a-21:0); CDP-DG(i-24:0/i-12:0); CL(i-12:0/a-21:0/i-24:0/i-12:0); Coenzyme A; Cytidine monophosphate; Cytidine triphosphate; Dihydroxyacetone phosphate; Glycerol 3-phosphate; Hydrogen Ion; Isododecanoyl-CoA; LPA(i-12:0/0:0); NAD; NADH; PA(i-12:0/a-21:0); PG(i-12:0/a-21:0); PGP(i-12:0/a-21:0); Phosphate; Pyrophosphate; Water

Description:
Cardiolipin (CL) is an important component of the inner mitochondrial membrane where it constitutes about 20% of the total lipid composition. It is essential for the optimal function of numerous enzymes that are involved in mitochondrial energy metabolism. (Wikipedia) Cardiolipin biosynthesis occurs mainly in the mitochondria, but there also exists an alternative synthesis route for CDP-diacylglycerol that takes place in the endoplasmic reticulum. This second route may supplement this pathway. All membrane-localized enzymes are coloured dark green in the image. First, dihydroxyacetone phosphate (or glycerone phosphate) from glycolysis is used by the cytosolic enzyme glycerol-3-phosphate dehydrogenase [NAD(+)] to synthesize sn-glycerol 3-phosphate. Second, the mitochondrial outer membrane enzyme glycerol-3-phosphate acyltransferase esterifies an acyl-group to the sn-1 position of sn-glycerol 3-phosphate to form 1-acyl-sn-glycerol 3-phosphate (lysophosphatidic acid or LPA). Third, the enzyme 1-acyl-sn-glycerol-3-phosphate acyltransferase converts LPA into phosphatidic acid (PA or 1,2-diacyl-sn-glycerol 3-phosphate) by esterifying an acyl-group to the sn-2 position of the glycerol backbone. PA is then transferred to the inner mitochondrial membrane to continue cardiolipin synthesis. Fourth, magnesium-dependent phosphatidate cytidylyltransferase catalyzes the conversion of PA into CDP-diacylglycerol. Fifth, CDP-diacylglycerol--glycerol-3-phosphate 3-phosphatidyltransferase synthesizes phosphatidylglycerophosphate (PGP). Sixth, phosphatidylglycerophosphatase and protein-tyrosine phosphatase dephosphorylates PGP to form phosphatidylglycerol (PG). Last, cardiolipin synthase catalyzes the synthesis of cardiolipin by transferring a phosphatidyl group from a second CDP-diacylglycerol to PG. It requires a divalent metal cation cofactor. Newly synthesized cardiolipins undergo remodeling, a process carried out by the enzyme tafazzin. A mutated tafazzin gene disrupts this post-synthetic remodeling and causes Barth syndrome (BTHS), an X-linked human disease (PMID: 16973164). BTHS patients seem to lack acyl specificity and consequently, many potential cardiolipin species can exist (PMID: 16226238).

References:
PMID 16678169, PMID 21173190, PMID 22409430, PMID 18238778, PMID 16460752, PMID 24549054, PMID 7772607, PMID 14702039, PMID 17974005